One subsystem of The Consensus Genome-Scale Metabolic Model of Yeast (hongzhonglu/digital_cell_course), a genome-scale metabolic model of Saccharomyces cerevisiae S288C: 15 reactions and 20 genes.

1. deoxyribokinase, EC 2.7.1.15
   2-deoxy-D-ribose + ATP → 2-deoxy-D-ribose 5-phosphate + ADP + H+  (cytoplasm)
   Genes: RBK1 [YCR036W]

2. phosphoglucomutase, EC 5.4.2.2
   D-glucose 6-phosphate ⇌ D-glucose 1-phosphate  (cytoplasm)
   Genes: PGM2 [YMR105C] or PGM1 [YKL127W]
   Evidence: PMID 18042468, 8119301

3. phosphopentomutase, EC 5.4.2.2, 5.4.2.7
   alpha-D-ribose 1-phosphate(2-) ⇌ ribose-5-phosphate  (cytoplasm)
   Genes: PGM1 [YKL127W] or PGM2 [YMR105C] or PRM15 [YMR278W]

4. phosphoribosylpyrophosphate synthetase, EC 2.7.6.1
   ATP + ribose-5-phosphate → AMP + H+ + PRPP  (cytoplasm)
   Genes: (PRS1 [YKL181W] and PRS2 [YER099C]) or (PRS1 [YKL181W] and PRS3 [YHL011C]) or (PRS1 [YKL181W] and PRS4 [YBL068W]) or (PRS2 [YER099C] and PRS5 [YOL061W]) or (PRS4 [YBL068W] and PRS5 [YOL061W])
   Evidence: PMID 10212224

5. ribose-5-phosphate isomerase, EC 5.3.1.6
   D-ribulose 5-phosphate ⇌ ribose-5-phosphate  (cytoplasm)
   Genes: RKI1 [YOR095C]
   Evidence: PMID 9763699

6. transketolase 1, EC 2.2.1.1
   D-xylulose 5-phosphate + ribose-5-phosphate ⇌ glyceraldehyde 3-phosphate + sedoheptulose 7-phosphate  (cytoplasm)
   Genes: TKL2 [YBR117C] or TKL1 [YPR074C]
   Evidence: PMID 8268320

7. transaldolase, EC 2.2.1.2
   glyceraldehyde 3-phosphate + sedoheptulose 7-phosphate ⇌ D-erythrose 4-phosphate + D-fructose 6-phosphate  (cytoplasm)
   Genes: NQM1 [YGR043C] or TAL1 [YLR354C]
   Evidence: PMID 8300619

8. transketolase 2, EC 2.2.1.1
   D-erythrose 4-phosphate + D-xylulose 5-phosphate ⇌ D-fructose 6-phosphate + glyceraldehyde 3-phosphate  (cytoplasm)
   Genes: TKL2 [YBR117C] or TKL1 [YPR074C]

9. ribokinase, EC 2.7.1.15
   ATP + D-ribose → ADP + H+ + ribose-5-phosphate  (cytoplasm)
   Genes: RBK1 [YCR036W]
   Evidence: PMID 1964349
   Note: KEGG ID curated (PR #220)

10. D-Gluconate:NADP+ 5-oxidoreductase, EC 1.1.1.-, 1.1.1.69
   H+ + NADPH + 5-dehydro-D-gluconate → NADP(+) + D-gluconate  (cytoplasm)
   Note: added after the Biolog update (PR #149); rhea:23936;5-dehydro-D-gluconate_C Source

11. glucose 6-phosphate dehydrogenase, EC 1.1.1.49
   D-glucose 6-phosphate + NADP(+) → 6-O-phosphono-D-glucono-1,5-lactone + H+ + NADPH  (cytoplasm)
   Genes: ZWF1 [YNL241C]
   Evidence: PMID 2269430

12. 6-phosphogluconolactonase, EC 3.1.1.31
   6-O-phosphono-D-glucono-1,5-lactone + H2O → 6-phospho-D-gluconate + H+  (cytoplasm)
   Genes: SOL4 [YGR248W] or SOL3 [YHR163W]
   Evidence: PMID 14454532

13. phosphogluconate dehydrogenase, EC 1.1.1.44
   6-phospho-D-gluconate + NADP(+) → carbon dioxide + D-ribulose 5-phosphate + NADPH  (cytoplasm)
   Genes: GND2 [YGR256W] or GND1 [YHR183W]
   Evidence: PMID 24626

14. ribulose 5-phosphate 3-epimerase, EC 5.1.3.1
   D-ribulose 5-phosphate ⇌ D-xylulose 5-phosphate  (cytoplasm)
   Genes: RPE1 [YJL121C]
   Evidence: PMID 9032985

15. 6-phosphogluconate phosphatase, EC 3.1.3.-, 3.1.3.2, 3.1.3.29
   6-phospho-D-gluconate + H2O → phosphate + D-gluconate  (cytoplasm)
   Note: metabolites observed in metabolomics data (PR #156) | model.S(610,3928) curated (PR #222)

Subsystem: Pentose phosphate pathway